AGORA2 Bacillus cereus VD140: Tyrosine metabolism
Organism: Bacillus cereus VD140
9 reactions and 30 genes.

1. 3, 4-Dihydroxyphenylethyleneglycol:NAD+ Oxidoreductase, EC 1.1.1.1
   3,4-Dihydroxymandelaldehyde + H+ + NADH ⇌ 3,4-Dihydroxyphenylethyleneglycol + NAD+  (cytosol)
   Genes: WP_016117199.1 or WP_016118005.1 or IIY_RS09650 or IIY_RS22030 or IIY_RS13105
   Rhea 31150; KEGG R04880; MetaNetX MNXR94833

2. 3-Maleylpyruvate cis-trans-isomerase
   Maleylpyruvate ⇌ 3-Fumarylpyruvate  (cytosol)
   Genes: WP_000710067.1

3. prephenate dehydrogenase, EC 1.3.1.12
   NAD+ + Prephenate → 3-(4-hydroxyphenyl)pyruvate + CO2 + NADH  (cytosol)
   Genes: 1053235.3.3176_15.peg
   MetaNetX MNXR4402

4. 4-Hydroxyphenylpyruvate:Oxygen Oxidoreductase, EC 1.13.11.27
   3-(4-hydroxyphenyl)pyruvate + O2 → CO2 + homogentisate  (cytosol)
   Genes: (IIY_RS28670 or WP_000810922.1) or (WP_000810922.1 or IIY_RS28670)
   Rhea 16192; KEGG R02521; MetaNetX MNXR94843

5. Homogentisate:Oxygen 1, 2-Oxidoreductase (Decyclizing), EC 1.13.11.5
   homogentisate + O2 → 4-maleylacetoacetate + H+  (cytosol)
   Genes: IIY_RS28680 or WP_013141710.1
   Rhea 15452; KEGG R02519; MetaNetX MNXR100628

6. 4-Hydroxyphenylpyruvate:oxygen oxidoreductase (decarboxylating)
   2 3-(4-hydroxyphenyl)pyruvate + O2 → 2 4-hydroxyphenylacetate + 2 CO2  (cytosol)
   Genes: WP_000467235.1

7. Tyrosine Transaminase, EC 2.6.1.1, 2.6.1.5, 2.6.1.57, 2.6.1.9
   2-Oxoglutarate + L-tyrosine ⇌ 3-(4-hydroxyphenyl)pyruvate + L-glutamate  (cytosol)
   Genes: 1053235.3.1514_17_20.peg or 1053235.3.1514_17_20.peg or 1053235.3.1541_16_21.peg or 1053235.3.1541_16_21.peg or 1053235.3.1914_21.peg or 1053235.3.2522_21.peg or 1053235.3.2811_21.peg or 1053235.3.2833_21.peg or 1053235.3.2898_21.peg or 1053235.3.2966_21.peg or 1053235.3.3177_17_20.peg or 1053235.3.3177_17_20.peg or 1053235.3.3297_21.peg or 1053235.3.4040_21.peg or 1053235.3.5206_21.peg
   KEGG R00734; MetaNetX MNXR105000

8. PrephenateNADP+ oxidoreductase(decarboxylating), EC 1.3.1.13
   NADP+ + Prephenate → 3-(4-hydroxyphenyl)pyruvate + CO2 + NADPH  (cytosol)
   Genes: WP_016118104.1 or IIY_RS14565
   MetaNetX MNXR4403

9. ATP:[protein]-L-tyrosine O-phosphotransferase (receptor-type)
   ATP + H+ + Protein tyrosine ⇌ Protein Tyrosine Phosphate + ADP  (cytosol)
   Genes: WP_000817981.1 or WP_000886978.1 or WP_033693839.1 or WP_016117356.1

Genes: WP_016117199.1, WP_016118005.1, IIY_RS09650, IIY_RS22030, IIY_RS13105, IIY_RS28670, WP_000810922.1, WP_000467235.1, IIY_RS28680, WP_013141710.1, WP_000710067.1, 1053235.3.3176_15.peg, WP_016118104.1, IIY_RS14565, WP_000817981.1, WP_000886978.1, WP_033693839.1, WP_016117356.1, 1053235.3.1514_17_20.peg, 1053235.3.1541_16_21.peg, 1053235.3.1914_21.peg, 1053235.3.2522_21.peg, 1053235.3.2811_21.peg, 1053235.3.2833_21.peg, 1053235.3.2898_21.peg, 1053235.3.2966_21.peg, 1053235.3.3177_17_20.peg, 1053235.3.3297_21.peg, 1053235.3.4040_21.peg, 1053235.3.5206_21.peg